A KEGG organism pathway
Organism: Chromobacterium haemolyticum (Prokaryotes > Bacteria > Betaproteobacteria > Chromobacterium) (part 3 of 3)
The steps and any description are KEGG's general ones. This genome's genes are matched to them by orthology.

Further reactions:
  Links Triacylglycerol and 1,2-Diacyl-sn-glycerol. Triacylglycerol + H2O <=> 1,2-Diacyl-sn-glycerol + Fatty acid (R02250, EC 3.1.1.3). Catalysed by triacylglycerol lipase: lipA (CH06BL_24210).
  Phosphatidate <=> CDP-diacylglycerol. CDP-diacylglycerol + H2O <=> CMP + Phosphatidate (R01797, EC 3.6.1.26). Catalysed by CDP-diacylglycerol pyrophosphatase: cdh (CH06BL_42600).
  CDP-diacylglycerol <=> Phosphatidylserine. CDP-diacylglycerol + L-Serine <=> CMP + Phosphatidylserine (R01800, EC 2.7.8.8). Catalysed by CDP-diacylglycerol---serine O-phosphatidyltransferase: CH06BL_35700.
  Phosphatidylserine <=> Phosphatidylethanolamine. Phosphatidylserine <=> Phosphatidylethanolamine + CO2 (R02055, EC 4.1.1.65). Catalysed by phosphatidylserine decarboxylase: psd (CH06BL_43770).
  Phosphatidate <=> CDP-diacylglycerol. CTP + Phosphatidate <=> Diphosphate + CDP-diacylglycerol (R01799, EC 2.7.7.41). Catalysed by phosphatidate cytidylyltransferase: cdsA (CH06BL_16030), ynbB (CH06BL_34850).
  Phosphatidate <=> 1-Acyl-sn-glycerol 3-phosphate. Phosphatidate + CoA <=> 1-Acyl-sn-glycerol 3-phosphate + Acyl-CoA (R02241, EC 2.3.1.51). Catalysed by 1-acyl-sn-glycerol-3-phosphate acyltransferase: CH06BL_09070, CH06BL_39950.
  1,2-Diacyl-sn-glycerol <=> Phosphatidate. ATP + 1,2-Diacyl-sn-glycerol <=> ADP + Phosphatidate (R02240, EC 2.7.1.107). Catalysed by diacylglycerol kinase (ATP): dgkA (CH06BL_02980).
  Phosphatidylcholine <=> (9Z,12Z,15Z)-Octadecatrienoic acid. Phosphatidylcholine + H2O <=> 1-Acyl-sn-glycero-3-phosphocholine + (9Z,12Z,15Z)-Octadecatrienoic acid (R07859, EC 3.1.1.4). Catalysed by phospholipase A1/A2: pldA (CH06BL_06260).
  Phosphatidylcholine <=> (9Z,12Z,15Z)-Octadecatrienoic acid. Phosphatidylcholine + H2O <=> 2-Acyl-sn-glycero-3-phosphocholine + (9Z,12Z,15Z)-Octadecatrienoic acid (R07860, EC 3.1.1.32). Catalysed by phospholipase A1/A2: pldA.
  Phosphatidylethanolamine <=> Phosphatidyl-N-methylethanolamine. S-Adenosyl-L-methionine + Phosphatidylethanolamine <=> S-Adenosyl-L-homocysteine + Phosphatidyl-N-methylethanolamine (R02056, EC 2.1.1.17). Catalysed by phosphatidylethanolamine/phosphatidyl-N-methylethanolamine N-methyltransferase: CH06BL_02090.
  Phosphatidyl-N-methylethanolamine <=> Phosphatidyl-N-dimethylethanolamine. S-Adenosyl-L-methionine + Phosphatidyl-N-methylethanolamine <=> S-Adenosyl-L-homocysteine + Phosphatidyl-N-dimethylethanolamine (R03424, EC 2.1.1.71). Catalysed by phosphatidylethanolamine/phosphatidyl-N-methylethanolamine N-methyltransferase: CH06BL_02090.
  Phosphatidyl-N-dimethylethanolamine <=> Phosphatidylcholine. S-Adenosyl-L-methionine + Phosphatidyl-N-dimethylethanolamine <=> S-Adenosyl-L-homocysteine + Phosphatidylcholine (R01320, EC 2.1.1.71). Catalysed by phosphatidylethanolamine/phosphatidyl-N-methylethanolamine N-methyltransferase: CH06BL_02090.
  ADP <=> ATP. ATP + NDP <=> ADP + Nucleoside triphosphate (R00331, EC 2.7.4.6). Catalysed by nucleoside-diphosphate kinase: ndk (CH06BL_33400).
  L-Ornithine <=> L-Glutamate 5-semialdehyde. L-Ornithine + 2-Oxoglutarate <=> L-Glutamate 5-semialdehyde + L-Glutamate (R00667, EC 2.6.1.13). Catalysed by ornithine--oxo-acid transaminase: CH06BL_23400.
  L-Glutamate 5-semialdehyde <=> L-Glutamyl 5-phosphate. L-Glutamate 5-semialdehyde + Orthophosphate + NADP+ <=> L-Glutamyl 5-phosphate + NADPH + H+ (R03313, EC 1.2.1.41). Catalysed by glutamate-5-semialdehyde dehydrogenase: proA (CH06BL_02770).
  N-Acetyl-L-glutamate 5-semialdehyde <=> N-Acetyl-L-glutamate 5-phosphate. N-Acetyl-L-glutamate 5-semialdehyde + Orthophosphate + NADP+ <=> N-Acetyl-L-glutamate 5-phosphate + NADPH + H+ (R03443, EC 1.2.1.38). Catalysed by N-acetyl-gamma-glutamyl-phosphate reductase: argC (CH06BL_06840).
  S-Adenosylmethioninamine + Putrescine <=> Spermidine. S-Adenosylmethioninamine + Putrescine <=> 5'-Methylthioadenosine + Spermidine (R01920, EC 2.5.1.16). Catalysed by spermidine synthase: speE (CH06BL_04710).
  sn-Glycerol 3-phosphate <=> Glycerone phosphate. sn-Glycerol 3-phosphate + NAD+ <=> Glycerone phosphate + NADH + H+ (R00842, EC 1.1.1.94). Catalysed by glycerol-3-phosphate dehydrogenase (NAD(P)+): gpsA (CH06BL_35540).
  sn-Glycerol 3-phosphate <=> Glycerone phosphate. sn-Glycerol 3-phosphate + NADP+ <=> Glycerone phosphate + NADPH + H+ (R00844, EC 1.1.1.94). Catalysed by glycerol-3-phosphate dehydrogenase (NAD(P)+): gpsA.
  sn-Glycerol 3-phosphate <=> Glycerone phosphate. sn-Glycerol 3-phosphate + FAD <=> Glycerone phosphate + FADH2 (R00848, EC 1.1.5.3). Catalysed by glycerol-3-phosphate dehydrogenase: glpD (CH06BL_46820).
  sn-Glycerol 3-phosphate <=> 1-Acyl-sn-glycerol 3-phosphate. Acyl phosphate + sn-Glycerol 3-phosphate <=> 1-Acyl-sn-glycerol 3-phosphate + Orthophosphate (R12241, EC 2.3.1.275). Catalysed by acyl phosphate:glycerol-3-phosphate acyltransferase: plsY (CH06BL_06930).
  D-Ribulose 5-phosphate <=> D-Xylulose 5-phosphate (R01529, EC 5.1.3.1). Catalysed by ribulose-phosphate 3-epimerase: rpe (CH06BL_19870).
  2-Polyprenyl-6-methoxyphenol <=> 2-Polyprenyl-6-methoxy-1,4-benzoquinone. 2-Polyprenyl-6-methoxyphenol + Oxygen <=> 2-Polyprenyl-6-methoxy-1,4-benzoquinone + H2O (R08773, EC 1.14.13.-). Catalysed by 2-octaprenyl-6-methoxyphenol hydroxylase: CH06BL_32090.
  2-Polyprenyl-6-methoxy-1,4-benzoquinone <=> 2-Polyprenyl-3-methyl-6-methoxy-1,4-benzoquinone. 2-Polyprenyl-6-methoxy-1,4-benzoquinone + S-Adenosyl-L-methionine <=> 2-Polyprenyl-3-methyl-6-methoxy-1,4-benzoquinone + S-Adenosyl-L-homocysteine (R08774). Catalysed by demethylmenaquinone methyltransferase / 2-methoxy-6-polyprenyl-1,4-benzoquinol methylase: ubiE.
  2-Polyprenyl-3-methyl-6-methoxy-1,4-benzoquinone <=> 2-Polyprenyl-3-methyl-5-hydroxy-6-methoxy-1,4-benzoquinone. 2-Polyprenyl-3-methyl-6-methoxy-1,4-benzoquinone + Reduced acceptor + Oxygen <=> 2-Polyprenyl-3-methyl-5-hydroxy-6-methoxy-1,4-benzoquinone + Acceptor + H2O (R08775, EC 1.14.13.-). Catalysed by 3-demethoxyubiquinol 3-hydroxylase: CH06BL_07760; 3-demethoxyubiquinol 3-hydroxylase: coq7.
  D-Fructose 6-phosphate <=> D-Fructose 1,6-bisphosphate. ATP + D-Fructose 6-phosphate <=> ADP + D-Fructose 1,6-bisphosphate (R00756, EC 2.7.1.11). Catalysed by ATP-dependent phosphofructokinase / diphosphate-dependent phosphofructokinase: pfp (CH06BL_30060).
  D-Fructose 1,6-bisphosphate <=> Glycerone phosphate + D-Glyceraldehyde 3-phosphate (R01068, EC 4.1.2.13). Catalysed by fructose-bisphosphate aldolase, class II: fba (CH06BL_46320).
  D-Glyceraldehyde 3-phosphate <=> Glycerone phosphate (R01015, EC 5.3.1.1). Catalysed by triosephosphate isomerase (TIM): tpiA (CH06BL_36590).
  D-Glyceraldehyde 3-phosphate <=> 3-Phospho-D-glyceroyl phosphate. D-Glyceraldehyde 3-phosphate + Orthophosphate + NAD+ <=> 3-Phospho-D-glyceroyl phosphate + NADH + H+ (R01061, EC 1.2.1.12). Catalysed by glyceraldehyde 3-phosphate dehydrogenase (phosphorylating): hexC (CH06BL_43980), gapA (CH06BL_46360).
  D-Glyceraldehyde 3-phosphate + D-Fructose 6-phosphate <=> D-Erythrose 4-phosphate + D-Xylulose 5-phosphate. D-Fructose 6-phosphate + D-Glyceraldehyde 3-phosphate <=> D-Erythrose 4-phosphate + D-Xylulose 5-phosphate (R01067, EC 2.2.1.1). Catalysed by transketolase: tklB (CH06BL_39490), tkt (CH06BL_39500), tktA (CH06BL_46370).
  D-Glyceraldehyde 3-phosphate + Sedoheptulose 7-phosphate <=> D-Xylulose 5-phosphate + D-Ribose 5-phosphate. Sedoheptulose 7-phosphate + D-Glyceraldehyde 3-phosphate <=> D-Ribose 5-phosphate + D-Xylulose 5-phosphate (R01641, EC 2.2.1.1). Catalysed by transketolase: tklB, tkt, tktA.
  D-Ribose 5-phosphate <=> 5-Phospho-alpha-D-ribose 1-diphosphate. ATP + D-Ribose 5-phosphate <=> AMP + 5-Phospho-alpha-D-ribose 1-diphosphate (R01049, EC 2.7.6.1). Catalysed by ribose-phosphate pyrophosphokinase: CH06BL_00230, prs (CH06BL_39900).
  D-Ribose 5-phosphate <=> D-Ribulose 5-phosphate (R01056, EC 5.3.1.6). Catalysed by ribose 5-phosphate isomerase A: rpiA (CH06BL_35080); ribose 5-phosphate isomerase B: CH06BL_31580.
  D-Glyceraldehyde 3-phosphate + Sedoheptulose 7-phosphate <=> D-Erythrose 4-phosphate + D-Fructose 6-phosphate. Sedoheptulose 7-phosphate + D-Glyceraldehyde 3-phosphate <=> D-Erythrose 4-phosphate + D-Fructose 6-phosphate (R08575, EC 2.2.1.2). Catalysed by transaldolase: tal (CH06BL_43940).
  D-Fructose 6-phosphate <=> D-Fructose 1,6-bisphosphate. D-Fructose 1,6-bisphosphate + H2O <=> D-Fructose 6-phosphate + Orthophosphate (R00762, EC 3.1.3.11). Catalysed by fructose-1,6-bisphosphatase I: fbp (CH06BL_23290).
  D-Fructose 6-phosphate <=> D-Fructose 1,6-bisphosphate. Diphosphate + D-Fructose 6-phosphate <=> Orthophosphate + D-Fructose 1,6-bisphosphate (R00764, EC 2.7.1.90). Catalysed by ATP-dependent phosphofructokinase / diphosphate-dependent phosphofructokinase: pfp.
  L-2-Aminoadipate <=> 2-Oxoadipate. L-2-Aminoadipate + 2-Oxoglutarate <=> 2-Oxoadipate + L-Glutamate (R01939, EC 2.6.1.39). Catalysed by 2-aminoadipate transaminase: CH06BL_33680.
  2-Oxoadipate <=> Glutaryl-CoA. 2-Oxoadipate + CoA + NAD+ <=> Glutaryl-CoA + CO2 + NADH + H+ (R01933, EC 1.2.1.-). Catalysed by dihydrolipoyl dehydrogenase: CH06BL_07380, CH06BL_17060, CH06BL_44360; 2-oxoglutarate dehydrogenase E2 component (dihydrolipoamide succinyltransferase): sucB.
  Glutaryl-CoA <=> Crotonoyl-CoA. Glutaryl-CoA + Electron-transferring flavoprotein <=> Crotonoyl-CoA + Reduced electron-transferring flavoprotein + CO2 (R02488, EC 1.3.8.6). Catalysed by glutaryl-CoA dehydrogenase: CH06BL_05690.
  Indole <=> L-Tryptophan. L-Serine + Indole <=> L-Tryptophan + H2O (R00674, EC 4.2.1.20). Catalysed by tryptophan synthase alpha chain: trpA; tryptophan synthase beta chain: trpB.
  L-Arginine <=> L-Citrulline. L-Arginine + H2O <=> L-Citrulline + Ammonia (R00552, EC 3.5.3.6). Catalysed by arginine deiminase: arcA1 (CH06BL_38680).
  L-Arginine <=> Agmatine. L-Arginine <=> Agmatine + CO2 (R00566, EC 4.1.1.19). Catalysed by arginine decarboxylase: CH06BL_39740; arginine decarboxylase: CH06BL_17930, speA (CH06BL_18400).
  Agmatine <=> Putrescine. Agmatine + H2O <=> Putrescine + Urea (R01157, EC 3.5.3.11). Catalysed by agmatinase: speB (CH06BL_01360).
  Agmatine <=> N-Carbamoylputrescine. Agmatine + H2O <=> N-Carbamoylputrescine + Ammonia (R01416, EC 3.5.3.12). Catalysed by agmatine deiminase: CH06BL_30810.
  Propanoyl-CoA <=> (S)-Methylmalonyl-CoA. ATP + Propanoyl-CoA + HCO3- <=> ADP + Orthophosphate + (S)-Methylmalonyl-CoA (R01859, EC 6.4.1.3). Catalysed by acetyl-CoA/propionyl-CoA/long-chain acyl-CoA carboxylase, biotin carboxylase, biotin carboxyl carrier protein: CH06BL_36830.
  Prephenate <=> 3-(4-Hydroxyphenyl)pyruvate. Prephenate + NAD+ <=> 3-(4-Hydroxyphenyl)pyruvate + CO2 + NADH + H+ (R01728, EC 1.3.1.12). Catalysed by prephenate dehydrogenase: CH06BL_11120.
  Isocitrate <=> Oxalosuccinate. Isocitrate + NADP+ <=> Oxalosuccinate + NADPH + H+ (R01899, EC 1.1.1.42). Catalysed by isocitrate dehydrogenase: icd2 (CH06BL_36110), icd (CH06BL_36120).
  Oxalosuccinate <=> 2-Oxoglutarate. Oxalosuccinate <=> 2-Oxoglutarate + CO2 (R00268, EC 1.1.1.42). Catalysed by isocitrate dehydrogenase: icd2, icd.
  (S)-Malate <=> Fumarate. (S)-Malate <=> Fumarate + H2O (R01082, EC 4.2.1.2). Catalysed by fumarate hydratase, class I: fumB (CH06BL_12600); fumarate hydratase, class II: fumC (CH06BL_19270).
  D-Glucose 1-phosphate <=> alpha-D-Glucose 6-phosphate (R00959, EC 5.4.2.2). Catalysed by phosphomannomutase / phosphoglucomutase: CH06BL_23780.
  alpha-D-Glucose 6-phosphate <=> beta-D-Glucose 6-phosphate (R02739, EC 5.1.3.15, 5.3.1.9). Catalysed by glucose-6-phosphate 1-epimerase: CH06BL_46480; glucose-6-phosphate isomerase: pgi (CH06BL_24860), pgi1 (CH06BL_48280).
  beta-D-Glucose 6-phosphate <=> D-Glucono-1,5-lactone 6-phosphate. beta-D-Glucose 6-phosphate + NADP+ <=> D-Glucono-1,5-lactone 6-phosphate + NADPH + H+ (R02736, EC 1.1.1.363, 1.1.1.49). Catalysed by glucose-6-phosphate 1-dehydrogenase: zwf (CH06BL_48240).
  D-Glucono-1,5-lactone 6-phosphate <=> 6-Phospho-D-gluconate. D-Glucono-1,5-lactone 6-phosphate + H2O <=> 6-Phospho-D-gluconate (R02035, EC 3.1.1.31). Catalysed by 6-phosphogluconolactonase: CH06BL_48250.
  beta-D-Glucose 6-phosphate <=> D-Glucono-1,5-lactone 6-phosphate. beta-D-Glucose 6-phosphate + NAD+ <=> D-Glucono-1,5-lactone 6-phosphate + NADH + H+ (R10907, EC 1.1.1.363). Catalysed by glucose-6-phosphate 1-dehydrogenase: zwf.
  alpha-D-Glucose 6-phosphate <=> beta-D-Fructose 6-phosphate (R02740, EC 5.3.1.9). Catalysed by glucose-6-phosphate isomerase: pgi, pgi1.
  alpha-D-Glucose 6-phosphate <=> D-Fructose 6-phosphate (R13199, EC 5.3.1.9). Catalysed by glucose-6-phosphate isomerase: pgi, pgi1.
  D-Glucose 1-phosphate <=> D-Glucose 6-phosphate (R08639, EC 5.4.2.2). Catalysed by phosphomannomutase / phosphoglucomutase: CH06BL_23780.
  D-Glucose 6-phosphate <=> D-Glucose. ATP + D-Glucose <=> ADP + D-Glucose 6-phosphate (R00299, EC 2.7.1.2). Catalysed by glucokinase: glk (CH06BL_48260).
  D-Gluconic acid <=> 6-Phospho-D-gluconate. ATP + D-Gluconic acid <=> ADP + 6-Phospho-D-gluconate (R01737, EC 2.7.1.12). Catalysed by gluconokinase: gntK (CH06BL_24400).
  D-Glucose 6-phosphate <=> D-Fructose 6-phosphate (R00771, EC 5.3.1.9). Catalysed by glucose-6-phosphate isomerase: pgi, pgi1.
  1D-myo-Inositol 3-phosphate <=> myo-Inositol. 1D-myo-Inositol 3-phosphate + H2O <=> myo-Inositol + Orthophosphate (R01187, EC 3.1.3.25). Catalysed by myo-inositol-1(or 4)-monophosphatase: suhB (CH06BL_35950), CH06BL_46020.
  myo-Inositol <=> 2,4,6/3,5-Pentahydroxycyclohexanone. myo-Inositol + NAD+ <=> 2,4,6/3,5-Pentahydroxycyclohexanone + NADH + H+ (R01183, EC 1.1.1.18). Catalysed by myo-inositol 2-dehydrogenase / D-chiro-inositol 1-dehydrogenase: CH06BL_32220, CH06BL_32230.
  L-Homoserine <=> O-Succinyl-L-homoserine. Succinyl-CoA + L-Homoserine <=> CoA + O-Succinyl-L-homoserine (R01777, EC 2.3.1.46). Catalysed by homoserine O-acetyltransferase/O-succinyltransferase: metX (CH06BL_41190).
  Succinate <=> Succinyl-CoA. ATP + Succinate + CoA <=> ADP + Orthophosphate + Succinyl-CoA (R00405, EC 6.2.1.5). Catalysed by succinyl-CoA synthetase alpha subunit: CH06BL_07400; succinyl-CoA synthetase beta subunit: sucC (CH06BL_07390).
  Succinate <=> Fumarate. Quinone + Succinate <=> Hydroquinone + Fumarate (R02164, EC 1.3.5.1). Catalysed by succinate dehydrogenase flavoprotein subunit: CH06BL_07310; succinate dehydrogenase iron-sulfur subunit: sdhB (CH06BL_07320); succinate dehydrogenase cytochrome b subunit: sdhC (CH06BL_07290); succinate dehydrogenase membrane anchor subunit: sdhD (CH06BL_07300); succinate dehydrogenase flavoprotein subunit: frdA (CH06BL_31700); succinate dehydrogenase iron-sulfur subunit: CH06BL_31690; succinate dehydrogenase subunit C: CH06BL_31680; succinate dehydrogenase subunit D: CH06BL_31670.
  L-Threonine <=> Glycine. L-Threonine <=> Glycine + Acetaldehyde (R00751, EC 4.1.2.48). Catalysed by threonine aldolase: ybjU (CH06BL_30260), ltaE (CH06BL_42540).
  L-Threonine <=> 2-Oxobutanoate. L-Threonine <=> 2-Oxobutanoate + Ammonia (R00996, EC 4.3.1.19). Catalysed by threonine dehydratase: CH06BL_18570, CH06BL_30290, ilvA.
  Fe-coproporphyrin III <=> Coproporphyrin III. Fe-coproporphyrin III + 2 H+ <=> Coproporphyrin III + Fe2+ (R11329, EC 4.99.1.9). Catalysed by protoporphyrin/coproporphyrin ferrochelatase: hemH.
  Aminofructose 6-phosphate <=> Iminoerythrose 4-phosphate. Aminofructose 6-phosphate + D-Ribose 5-phosphate <=> Iminoerythrose 4-phosphate + Sedoheptulose 7-phosphate (R06590, EC 2.2.1.1). Catalysed by transketolase: tklB, tkt, tktA.
  AMP <=> ADP. ATP + AMP <=> 2 ADP (R00127, EC 2.7.4.3). Catalysed by adenylate kinase: adk (CH06BL_08270).
  IMP <=> 1-(5'-Phosphoribosyl)-5-formamido-4-imidazolecarboxamide. IMP + H2O <=> 1-(5'-Phosphoribosyl)-5-formamido-4-imidazolecarboxamide (R01127, EC 3.5.4.10). Catalysed by phosphoribosylaminoimidazolecarboxamide formyltransferase / IMP cyclohydrolase: purH (CH06BL_44270).
  IMP <=> Xanthosine 5'-phosphate. IMP + NAD+ + H2O <=> Xanthosine 5'-phosphate + NADH + H+ (R01130, EC 1.1.1.205). Catalysed by IMP dehydrogenase: guaB (CH06BL_34510).
  Xanthosine 5'-phosphate <=> Xanthine. Xanthosine 5'-phosphate + Diphosphate <=> Xanthine + 5-Phospho-alpha-D-ribose 1-diphosphate (R02142, EC 2.4.2.8). Catalysed by hypoxanthine phosphoribosyltransferase: CH06BL_05910.
  Xanthosine 5'-phosphate <=> Xanthosine. Xanthosine 5'-phosphate + H2O <=> Xanthosine + Orthophosphate (R02719, EC 3.1.3.5). Catalysed by 5'-nucleotidase: CH06BL_46280; 5'-nucleotidase: nagD (CH06BL_29740); 5'/3'-nucleotidase: surE (CH06BL_07010); 5'-nucleotidase / UDP-sugar diphosphatase: ushA (CH06BL_15410).
  Xanthosine <=> Xanthine. Xanthosine + Orthophosphate <=> Xanthine + alpha-D-Ribose 1-phosphate (R02297, EC 2.4.2.1). Catalysed by purine-nucleoside phosphorylase: deoD2 (CH06BL_06810).
  L-Asparagine <=> L-Aspartate. L-Asparagine + H2O <=> L-Aspartate + Ammonia (R00485, EC 3.5.1.1). Catalysed by L-asparaginase: ansA (CH06BL_11630).
  Sulfate <=> Adenylyl sulfate. ATP + Sulfate <=> Diphosphate + Adenylyl sulfate (R00529, EC 2.7.7.4). Catalysed by sulfate adenylyltransferase subunit 1: CH06BL_24490; sulfate adenylyltransferase subunit 2: cysD (CH06BL_24500).
  N-Acetylornithine <=> L-Ornithine. N-Acetylornithine + H2O <=> Acetate + L-Ornithine (R00669, EC 3.5.1.16). Catalysed by acetylornithine deacetylase: CH06BL_24780.
  Ethanol <=> Acetaldehyde. Ethanol + NAD+ <=> Acetaldehyde + NADH + H+ (R00754, EC 1.1.1.1). Catalysed by S-(hydroxymethyl)glutathione dehydrogenase / alcohol dehydrogenase: CH06BL_41810; acetaldehyde dehydrogenase / alcohol dehydrogenase: CH06BL_07810; alcohol dehydrogenase: CH06BL_18170.
  5-Phosphoribosylamine <=> 5-Phospho-alpha-D-ribose 1-diphosphate. 5-Phosphoribosylamine + Diphosphate + L-Glutamate <=> L-Glutamine + 5-Phospho-alpha-D-ribose 1-diphosphate + H2O (R01072, EC 2.4.2.14). Catalysed by amidophosphoribosyltransferase: purF (CH06BL_22960).
  L-Leucine <=> 4-Methyl-2-oxopentanoate. L-Leucine + 2-Oxoglutarate <=> 4-Methyl-2-oxopentanoate + L-Glutamate (R01090, EC 2.6.1.42). Catalysed by branched-chain amino acid aminotransferase: ilvE.
  Butanoyl-CoA <=> Crotonoyl-CoA. Butanoyl-CoA + FAD <=> FADH2 + Crotonoyl-CoA (R01175, EC 1.3.8.7). Catalysed by acyl-CoA dehydrogenase: CH06BL_33620.
  beta-D-Glucose <=> beta-D-Glucose 6-phosphate. ATP + beta-D-Glucose <=> ADP + beta-D-Glucose 6-phosphate (R01600, EC 2.7.1.2). Catalysed by glucokinase: glk.
  Apo-[acyl-carrier protein] <=> Acyl-carrier protein. CoA + Apo-[acyl-carrier protein] <=> Adenosine 3',5'-bisphosphate + Acyl-carrier protein (R01625, EC 2.7.8.7). Catalysed by holo-[acyl-carrier protein] synthase: acpS (CH06BL_19040).
  alpha-D-Glucose <=> alpha-D-Glucose 6-phosphate. ATP + alpha-D-Glucose <=> ADP + alpha-D-Glucose 6-phosphate (R01786, EC 2.7.1.2). Catalysed by glucokinase: glk.
  (S)-3-Hydroxybutanoyl-CoA <=> Crotonoyl-CoA. (S)-3-Hydroxybutanoyl-CoA <=> Crotonoyl-CoA + H2O (R03026, EC 4.2.1.17). Catalysed by enoyl-CoA hydratase: CH06BL_41430.
  (S)-2-Methylbutanoyl-CoA <=> 2-Methylbut-2-enoyl-CoA. (S)-2-Methylbutanoyl-CoA + Acceptor <=> 2-Methylbut-2-enoyl-CoA + Reduced acceptor (R03172, EC 1.3.8.7). Catalysed by acyl-CoA dehydrogenase: CH06BL_33620.
  5-Phosphoribosylamine <=> 5'-Phosphoribosylglycinamide. ATP + 5-Phosphoribosylamine + Glycine <=> ADP + Orthophosphate + 5'-Phosphoribosylglycinamide (R04144, EC 6.3.4.13). Catalysed by phosphoribosylamine---glycine ligase: purD (CH06BL_44250).
  5'-Phosphoribosylglycinamide <=> 5'-Phosphoribosyl-N-formylglycinamide. 10-Formyltetrahydrofolate + 5'-Phosphoribosylglycinamide <=> Tetrahydrofolate + 5'-Phosphoribosyl-N-formylglycinamide (R04325, EC 2.1.2.2). Catalysed by phosphoribosylglycinamide formyltransferase 1: purN (CH06BL_08160).
  5'-Phosphoribosyl-N-formylglycinamide <=> 2-(Formamido)-N1-(5'-phosphoribosyl)acetamidine. ATP + 5'-Phosphoribosyl-N-formylglycinamide + L-Glutamine + H2O <=> ADP + Orthophosphate + 2-(Formamido)-N1-(5'-phosphoribosyl)acetamidine + L-Glutamate (R04463, EC 6.3.5.3). Catalysed by phosphoribosylformylglycinamidine synthase: purL (CH06BL_25080).
  2-(Formamido)-N1-(5'-phosphoribosyl)acetamidine <=> Aminoimidazole ribotide. ATP + 2-(Formamido)-N1-(5'-phosphoribosyl)acetamidine <=> ADP + Orthophosphate + Aminoimidazole ribotide (R04208, EC 6.3.3.1). Catalysed by phosphoribosylformylglycinamidine cyclo-ligase: purM (CH06BL_08180).
  Aminoimidazole ribotide <=> 5-Carboxyamino-1-(5-phospho-D-ribosyl)imidazole. ATP + Aminoimidazole ribotide + HCO3- <=> ADP + Orthophosphate + 5-Carboxyamino-1-(5-phospho-D-ribosyl)imidazole (R07404, EC 6.3.4.18). Catalysed by 5-(carboxyamino)imidazole ribonucleotide synthase: purK (CH06BL_00780).
  5-Carboxyamino-1-(5-phospho-D-ribosyl)imidazole <=> 1-(5-Phospho-D-ribosyl)-5-amino-4-imidazolecarboxylate (R07405, EC 5.4.99.18). Catalysed by 5-(carboxyamino)imidazole ribonucleotide mutase: purE (CH06BL_00790).
  1-(5-Phospho-D-ribosyl)-5-amino-4-imidazolecarboxylate <=> 1-(5'-Phosphoribosyl)-5-amino-4-(N-succinocarboxamide)-imidazole. ATP + 1-(5-Phospho-D-ribosyl)-5-amino-4-imidazolecarboxylate + L-Aspartate <=> ADP + Orthophosphate + 1-(5'-Phosphoribosyl)-5-amino-4-(N-succinocarboxamide)-imidazole (R04591, EC 6.3.2.6). Catalysed by phosphoribosylaminoimidazole-succinocarboxamide synthase: purC (CH06BL_00750).
  1-(5'-Phosphoribosyl)-5-amino-4-(N-succinocarboxamide)-imidazole <=> 1-(5'-Phosphoribosyl)-5-amino-4-imidazolecarboxamide. 1-(5'-Phosphoribosyl)-5-amino-4-(N-succinocarboxamide)-imidazole <=> Fumarate + 1-(5'-Phosphoribosyl)-5-amino-4-imidazolecarboxamide (R04559, EC 4.3.2.2). Catalysed by adenylosuccinate lyase: CH06BL_39240.
  1-(5'-Phosphoribosyl)-5-amino-4-imidazolecarboxamide <=> 1-(5'-Phosphoribosyl)-5-formamido-4-imidazolecarboxamide. 10-Formyltetrahydrofolate + 1-(5'-Phosphoribosyl)-5-amino-4-imidazolecarboxamide <=> Tetrahydrofolate + 1-(5'-Phosphoribosyl)-5-formamido-4-imidazolecarboxamide (R04560, EC 2.1.2.3). Catalysed by phosphoribosylaminoimidazolecarboxamide formyltransferase / IMP cyclohydrolase: purH.
  5'-Phosphoribosylglycinamide <=> 5'-Phosphoribosyl-N-formylglycinamide. Formate + ATP + 5'-Phosphoribosylglycinamide <=> ADP + Orthophosphate + 5'-Phosphoribosyl-N-formylglycinamide (R06974, EC 6.3.1.21). Catalysed by phosphoribosylglycinamide formyltransferase 2: purT (CH06BL_06880).
  (2S,3S)-3-Hydroxy-2-methylbutanoyl-CoA <=> 2-Methylbut-2-enoyl-CoA. (2S,3S)-3-Hydroxy-2-methylbutanoyl-CoA <=> 2-Methylbut-2-enoyl-CoA + H2O (R04204, EC 4.2.1.17). Catalysed by enoyl-CoA hydratase: CH06BL_41430.
  2-Octaprenyl-6-methoxy-1,4-benzoquinone <=> 2-Octaprenyl-3-methyl-6-methoxy-1,4-benzoquinone. 2-Octaprenyl-6-methoxy-1,4-benzoquinone + S-Adenosyl-L-methionine <=> 2-Octaprenyl-3-methyl-6-methoxy-1,4-benzoquinone + S-Adenosyl-L-homocysteine (R04990). Catalysed by demethylmenaquinone methyltransferase / 2-methoxy-6-polyprenyl-1,4-benzoquinol methylase: ubiE.
  2-Octaprenyl-3-methyl-5-hydroxy-6-methoxy-1,4-benzoquinone <=> Ubiquinone-8. 2-Octaprenyl-3-methyl-5-hydroxy-6-methoxy-1,4-benzoquinone + S-Adenosyl-L-methionine <=> Ubiquinone-8 + S-Adenosyl-L-homocysteine (R05614, EC 2.1.1.64). Catalysed by 2-polyprenyl-6-hydroxyphenyl methylase / 3-demethylubiquinone-9 3-methyltransferase: ubiG.
  Very-long-chain acyl-CoA <=> Very-long-chain alpha-carboxyacyl-CoA. ATP + Very-long-chain acyl-CoA + HCO3- <=> ADP + Orthophosphate + Very-long-chain alpha-carboxyacyl-CoA (R13256, EC 6.4.1.-). Catalysed by acetyl-CoA/propionyl-CoA/long-chain acyl-CoA carboxylase, biotin carboxylase, biotin carboxyl carrier protein: CH06BL_36830.
  Tabtoxinine-beta-lactam <=> N1-Acetyl-tabtoxinine-beta-lactam. Acetyl-CoA + Tabtoxinine-beta-lactam <=> CoA + N1-Acetyl-tabtoxinine-beta-lactam (R10893, EC 2.3.1.-). Catalysed by acetyltransferase: CH06BL_30080.
  Links Sinigrin and Sinigrin-6-phosphate. Sinigrin + Protein N(pi)-phospho-L-histidine <=> Sinigrin-6-phosphate + Protein histidine (R13791, EC 2.7.1.-). Catalysed by beta-glucoside PTS system EIICBA component: CH06BL_25300.
  UDP-glucose <=> D-Glucose 1-phosphate. UTP + D-Glucose 1-phosphate <=> Diphosphate + UDP-glucose (R00289, EC 2.7.7.9). Catalysed by UTP--glucose-1-phosphate uridylyltransferase: galU (CH06BL_05900), galU (CH06BL_44180).
  D-Fructose <=> D-Fructose 6-phosphate. ATP + D-Fructose <=> ADP + D-Fructose 6-phosphate (R00760, EC 2.7.1.4). Catalysed by fructokinase: mtlZ (CH06BL_30790).
  Prephytoene diphosphate <=> all-trans-Phytoene + Diphosphate (R07270, EC 2.5.1.32). Catalysed by 15-cis-phytoene synthase: CH06BL_28890.
  Enzyme N6-(dihydrolipoyl)lysine + NAD+ <=> Enzyme N6-(lipoyl)lysine + NADH + H+ (R07618, EC 1.8.1.4). Catalysed by dihydrolipoyl dehydrogenase: CH06BL_07380, CH06BL_17060, CH06BL_44360.
  (2E)-3-(4-Hydroxyphenyl)-2-isocyanoprop-2-enoate <=> Paerucumarin (R12884). Catalysed by paerucumarin biosynthesis protein PvcC: pvcC (CH06BL_42770).
  Sinigrin-6-phosphate + H2O <=> Allyl isothiocyanate + Sulfate + D-Glucose 6-phosphate (R13792, EC 3.2.1.86). Catalysed by 6-phospho-beta-glucosidase: CH06BL_25310.

Other genes on the map:
  plsX (CH06BL_11010): phosphate acyltransferase [K03621; EC 2.3.1.274]
  CH06BL_30710: sorbitol dehydrogenase [K08261; EC 1.1.99.21, 1.1.99.22]
  pvdA (CH06BL_42800): L-ornithine N5-oxygenase PvdA [K10531; EC 1.14.13.195, 1.14.13.196]
  pvcA (CH06BL_18140): pyoverdine biosynthesis protein PvcA [K22952; EC 4.1.99.24]
  CH06BL_04560: hypothetical protein [K24843]

Name of this pathway: Biosynthesis of secondary metabolites - Chromobacterium haemolyticum
KEGG pathway chae01110

Modules complete in this genome:
  Valine/isoleucine biosynthesis, pyruvate => valine / 2-oxobutanoate => isoleucine (M00019)
  Cysteine biosynthesis, serine => cysteine (M00021)
  Shikimate pathway, phosphoenolpyruvate + erythrose-4P => chorismate (M00022)
  Tryptophan biosynthesis, chorismate => tryptophan (M00023)
  Phenylalanine biosynthesis, chorismate => phenylpyruvate => phenylalanine (M00024)
  Histidine biosynthesis, PRPP => histidine (M00026)
  Glyoxylate cycle (M00012)
  Ubiquinone biosynthesis, prokaryotes, chorismate (+ polyprenyl-PP) => ubiquinol (M00117)
  Threonine biosynthesis, aspartate => homoserine => threonine (M00018)
  Heme biosynthesis, plants and bacteria, glutamate => heme (M00121)
  Leucine biosynthesis, 2-oxoisovalerate => 2-oxoisocaproate (M00432)
  Siroheme biosynthesis, glutamyl-tRNA => siroheme (M00846)
  dTDP-L-Rha biosynthesis, Glc-1P => dTDP-L-Rha (M00793)
  Ubiquinone biosynthesis, O2-independent, prokaryotes, chorismate (+ polyprenyl-PP) => ubiquinol (M00989)
